One subsystem of AGORA 1.03 Corynebacterium glucuronolyticum ATCC 51867, a genome-scale metabolic model of Corynebacterium glucuronolyticum ATCC 51867: 65 reactions and 33 genes.

- AMP + ATP <-> 2 ADP in the cytosol. Adenylate Kinase (EC 2.7.4.3), encoded by 548477.4.peg.1531.
- AMP + GTP <-> ADP + GDP in the cytosol. Adentylate Kinase (GTP) (EC 2.7.4.10, 2.7.4.4), encoded by 548477.4.peg.1531.
- ATP -> 3,5-cyclic AMP(1-) + Diphosphate in the cytosol. Adenylate Cyclase (EC 4.6.1.1), encoded by g.2213.peg.827 or g.2213.peg.827.
- ADPribose + Water -> AMP + 2 proton + alpha-D-Ribose 5-phosphate in the cytosol. ADPribose Diphosphatase (EC 3.6.1.13), encoded by g.2213.peg.2157.
- L-aspartate(1-) + GTP + IMP -> N6-(1,2-Dicarboxyethyl)-AMP + GDP + 2 proton + hydrogenphosphate in the cytosol. Adenylosuccinate Synthase (EC 6.3.4.4), encoded by 548477.4.peg.122.
- AMP + Water -> Adenine + alpha-D-Ribose 5-phosphate in the cytosol. AMP nucleosidase (EC 3.2.2.4), encoded by g.2213.peg.637.
- Adenosine + hydrogenphosphate <-> Adenine + alpha-D-Ribose 1-phosphate in the cytosol. Purine-Nucleoside Phosphorylase (Adenosine) (EC 2.4.2.1), encoded by g.2213.peg.1639.
- hydrogenphosphate + xanthosine <-> alpha-D-Ribose 1-phosphate + Xanthine in the cytosol. Purine-Nucleoside Phosphorylase (Xanthosine) (EC 2.4.2.-, 2.4.2.1), encoded by g.2213.peg.1639.
- Water + adenosine 3,5-bismonophosphate(4-) -> AMP + hydrogenphosphate in the cytosol. 3, 5-Bisphosphate Nucleotidase (EC 3.1.3.7, 3.1.3.97), encoded by unknown gene.
- ATP + CMP <-> ADP + CDP in the cytosol. Cytidylate Kinase (CMP) (EC 2.7.4.14, 2.7.4.25), encoded by g.2213.peg.2012.
- AMP + CTP <-> ADP + CDP in the cytosol. adenylate kinase (CTP), encoded by 548477.4.peg.1531.
- ATP + CDP <-> ADP + CTP in the cytosol. Nucleoside-Diphosphate Kinase (ATP:CDP) (EC 2.7.4.6), encoded by g.2213.peg.2479.
- CTP + Water + proton -> Ammonium + UTP in the cytosol. dCTP deaminase (EC 3.5.4.13), encoded by g.2213.peg.2153.
- ATP + Ammonium + UTP -> ADP + CTP + 2 proton + hydrogenphosphate in the cytosol. CTP Synthase (NH3) (EC 6.3.4.2), encoded by g.2213.peg.1800.
- CTP + Reduced thioredoxin -> dCTP + Water + Oxidized thioredoxin in the cytosol. ribonucleoside-triphosphate reductase (CTP) (EC 1.17.4.2), encoded by g.2213.peg.2357.
- AMP + dCTP <-> ADP + dCDP in the cytosol. adenylate kinase (dCTP), encoded by 548477.4.peg.1531.
- ATP + dCMP <-> ADP + dCDP in the cytosol. Cytidylate Kinase (dCMP) (EC 2.7.4.13, 2.7.4.14, 2.7.4.25), encoded by g.2213.peg.2012.
- ATP + dCDP <-> ADP + dCTP in the cytosol. Nucleoside-Diphosphate Kinase (ATP:dCDP) (EC 2.7.4.6), encoded by g.2213.peg.2479.
- dCTP + Water + proton -> dUTP + Ammonium in the cytosol. dCTP deaminase (EC 3.5.4.13), encoded by g.2213.peg.2153.
- AMP + dUTP <-> ADP + dUDP in the cytosol. adenylate kinase (dUTP), encoded by 548477.4.peg.1531.
- ATP + dUDP <-> ADP + dUTP in the cytosol. Nucleoside-Diphosphate Kinase (ATP:dUDP) (EC 2.7.4.6), encoded by g.2213.peg.2479.
- ATP + dUMP <-> ADP + dUDP in the cytosol. ATP:dUMP Phosphotransferase, encoded by g.2213.peg.2133.
- ATP + UDP <-> ADP + UTP in the cytosol. Nucleoside-Diphosphate Kinase (ATP:UDP) (EC 2.7.4.6), encoded by 548477.4.peg.874.
- Reduced thioredoxin + UTP -> dUTP + Water + Oxidized thioredoxin in the cytosol. ribonucleoside-triphosphate reductase (UTP) (EC 1.17.4.2), encoded by g.2213.peg.2357.
- AMP + UTP <-> ADP + UDP in the cytosol. Uridine triphosphate:AMP phosphotransferase, encoded by 548477.4.peg.1531.
- CDP + Reduced thioredoxin -> dCDP + Water + Oxidized thioredoxin in the cytosol. Ribonucleoside-Diphosphate Reductase (CDP) (EC 1.17.4.1), encoded by g.2213.peg.1046 and g.2213.peg.1785 and g.2213.peg.1926.
- Deoxyuridine + hydrogenphosphate <-> 2-Deoxy-D-ribose 1-phosphate + uracil in the cytosol. Deoxyuridine Phosphorylase (EC 2.4.2.1, 2.4.2.2, 2.4.2.3), encoded by g.2213.peg.1639.
- Water + IMP + Nicotinamide adenine dinucleotide -> proton + Nicotinamide adenine dinucleotide - reduced + Xanthosine 5-phosphate in the cytosol. IMP Dehydrogenase (EC 1.1.1.205), encoded by 548477.4.peg.1196 or 548477.4.peg.1474 or 548477.4.peg.1475.
- ATP + L-glutamine + Water + Xanthosine 5-phosphate -> AMP + L-glutamate(1-) + GMP + 2 proton + Diphosphate in the cytosol. GMP Synthase (EC 6.3.5.2), encoded by 548477.4.peg.1472.
- ATP + GMP <-> ADP + GDP in the cytosol. Guanylate Kinase (GMP:ATP) (EC 2.7.4.8), encoded by g.2213.peg.2133 or g.2213.peg.2133.
- dATP + GMP <-> dADP + GDP in the cytosol. guanylate kinase (GMPdATP) (EC 2.7.4.8), encoded by g.2213.peg.2133.
- AMP + dATP <-> ADP + dADP in the cytosol. adenylate kinase (dATP), encoded by 548477.4.peg.1531.
- ATP + dADP <-> ADP + dATP in the cytosol. Nucleoside-Diphosphate Kinase (ATP:dADP) (EC 2.7.4.6), encoded by g.2213.peg.2479.
- ATP + dAMP(2-) <-> ADP + dADP in the cytosol. ATP:AMP Phosphotransferase Ec:2.7.4.11, encoded by g.2213.peg.240.
- GMP + Water -> Guanosine + hydrogenphosphate in the cytosol. 5-Nucleotidase (GMP) (EC 3.1.3.5), encoded by g.2213.peg.970 or g.2213.peg.449.
- Guanosine + Water -> Guanine + D-ribose in the cytosol. Guanosine ribohydrolase (EC 3.2.2.1, 3.2.2.8), encoded by g.2213.peg.1397 or g.2213.peg.673 or g.2213.peg.1946.
- Water + Xanthosine 5-phosphate -> hydrogenphosphate + xanthosine in the cytosol. 5-Nucleotidase (XMP) (EC 3.1.3.5), encoded by g.2213.peg.970 or g.2213.peg.449.
- Water + xanthosine -> D-ribose + Xanthine in the cytosol. Xanthosine hydrolase (EC 3.2.2.1), encoded by g.2213.peg.1397 or g.2213.peg.673 or g.2213.peg.1946.
- Water + Inosine -> Hypoxanthine + D-ribose in the cytosol. Inosine hydrolase (EC 3.2.2.1, 3.2.2.2, 3.2.2.8), encoded by g.2213.peg.1946 or g.2213.peg.673 or g.2213.peg.1397.
- ATP + GDP <-> ADP + GTP in the cytosol. Nucleoside-Diphosphate Kinase (ATP:GDP) (EC 2.7.4.6), encoded by g.2213.peg.2479.
- dAMP(2-) + Water -> 2-deoxyadenosine + hydrogenphosphate in the cytosol. 5-Nucleotidase (dAMP) (EC 3.1.3.5, 3.1.3.89), encoded by g.2213.peg.970 or g.2213.peg.449.
- AMP + Water -> Adenosine + hydrogenphosphate in the cytosol. 5-Nucleotidase (AMP) (EC 3.1.3.5), encoded by g.2213.peg.449 or g.2213.peg.970.
- Adenosine + ATP -> ADP + AMP + proton in the cytosol. Adenosine Kinase (EC 2.7.1.20, 2.7.1.74), encoded by g.2213.peg.1726.
- ADP + Reduced thioredoxin -> dADP + Water + Oxidized thioredoxin in the cytosol. Ribonucleoside-Diphosphate Reductase (ADP) (EC 1.17.4.1), encoded by g.2213.peg.1046 and g.2213.peg.1785 and g.2213.peg.1926.
- GDP + Reduced thioredoxin -> dGDP + Water + Oxidized thioredoxin in the cytosol. Ribonucleoside-Diphosphate Reductase (GDP) (EC 1.17.4.1), encoded by g.2213.peg.1785 and g.2213.peg.1926 and g.2213.peg.1046.
- AMP + dGTP <-> ADP + dGDP in the cytosol. adenylate kinase (dGTP), encoded by 548477.4.peg.1531.
- ATP + dGMP <-> ADP + dGDP in the cytosol. Deoxyguanylate Kinase (dGMP:ATP) (EC 2.7.4.12, 2.7.4.13, 2.7.4.8), encoded by g.2213.peg.2133 or g.2213.peg.2133.
- ATP + dGDP <-> ADP + dGTP in the cytosol. Nucleoside-Diphosphate Kinase (ATP:dGDP) (EC 2.7.4.6), encoded by g.2213.peg.2479.
- dGTP + Water -> Deoxyguanosine + triphosphate(5-) in the cytosol. Nucleoside triphosphate tripolyhydrolase (EC 3.1.5.1), encoded by g.2213.peg.2220.
- ATP + Deoxyguanosine -> ADP + dGMP + proton in the cytosol. ATP:Deoxyguanosine 5-Phosphotransferase, no gene assigned.
- dGMP + Water -> Deoxyguanosine + hydrogenphosphate in the cytosol. 5-Nucleotidase (dGMP) (EC 3.1.3.5, 3.1.3.89), encoded by g.2213.peg.449 or g.2213.peg.970.
- AMP + triphosphate(5-) <-> ADP + Diphosphate in the cytosol. adenylate kinase (Inorganic triphosphate) (EC 2.7.4.3), encoded by g.2213.peg.240.
- Reduced thioredoxin + UDP -> dUDP + Water + Oxidized thioredoxin in the cytosol. Ribonucleoside-Diphosphate Reductase (UDP) (EC 1.17.4.1), encoded by g.2213.peg.1046 and g.2213.peg.1926 and g.2213.peg.1785.
- ATP + Reduced thioredoxin -> dATP + Water + Oxidized thioredoxin in the cytosol. ribonucleoside-triphosphate reductase (ATP) (EC 1.17.4.2), encoded by g.2213.peg.2357.
- GTP + Reduced thioredoxin -> dGTP + Water + Oxidized thioredoxin in the cytosol. ribonucleoside-triphosphate reductase (GTP) (EC 1.17.4.2), encoded by g.2213.peg.2357.
- ATP + proton + sulfate -> 5-adenylyl sulfate(2-) + Diphosphate in the cytosol. Sulfate Adenylyltransferase (EC 2.7.7.4), encoded by g.2213.peg.2269 or g.2213.peg.2428.
- ATP + Thymidine -> ADP + dTMP + proton in the cytosol. Thymidine Kinase (ATP:Thymidine) (EC 2.7.1.145, 2.7.1.21), no gene assigned.
- ATP + dTMP -> ADP + dTDP in the cytosol. DTMP Kinase (EC 2.7.4.12, 2.7.4.13, 2.7.4.9), encoded by g.2213.peg.292.
- AMP + dTTP <-> ADP + dTDP in the cytosol. adenylate kinase (dTTP), encoded by 548477.4.peg.1531.
- ATP + dTDP <-> ADP + dTTP in the cytosol. Nucleoside-Diphosphate Kinase (ATP:dTDP) (EC 2.7.4.6), encoded by g.2213.peg.2479.
- dTTP + Water -> dTMP + proton + Diphosphate in the cytosol. Nucleoside triphosphate pyrophosphorylase (dttp) (EC 3.6.1.19, 3.6.1.9), no gene assigned.
- dUMP + 5,10-Methylenetetrahydrofolate -> 7,8-Dihydrofolate + dTMP in the cytosol. Thymidylate Synthase (EC 2.1.1.45), encoded by g.2213.peg.1940.
- ATP + UMP <-> ADP + UDP in the cytosol. UMP Kinase (EC 2.7.4.14, 2.7.4.22, 2.7.4.4), encoded by 548477.4.peg.1143.
- Cytidine + ITP(3-) -> CMP + proton + IDP(3-) in the cytosol. ITPcytidine 5-phosphotransferase, encoded by g.2213.peg.2012.
- ATP + IDP(3-) <-> ADP + ITP(3-) in the cytosol. Nucleoside-Diphosphate Kinase (ATP:IDP) (EC 2.7.4.6), encoded by g.2213.peg.2479.

Subsystem: Nucleotide interconversion